Path2Models BMID000000141673: Tropane, piperidine and pyridine alkaloid biosynthesis
Organism: Brucella abortus A13334
3 reactions and 4 genes.
The model assigns no subsystems; reactions are grouped by the KEGG pathway of their KEGG reaction, so a group may be only a fragment of its pathway. Arrows are two-way because the pipeline did not curate directions.

- 2-oxoglutarate + L-phenylalanine <=> keto-phenylpyruvate + L-glutamate in the intracellular. L-Phenylalanine:2-oxoglutarate aminotransferase (EC 2.6.1.1, 2.6.1.24, 2.6.1.42, 2.6.1.5, 2.6.1.57, 2.6.1.58, 2.6.1.60, 2.6.1.7, 2.6.1.9), encoded by BAA13334_I00808 or BAA13334_I02936 or BAA13334_I01584.
- pyruvate + L-phenylalanine <=> keto-phenylpyruvate + L-alanine zwitterion in the intracellular. L-phenylalanine:pyruvate aminotransferase (EC 2.6.1.58), encoded by BAA13334_I00808 or BAA13334_I01584 or BAA13334_I02936.
- NH4(+) + sym-homospermidinium(3+) <=> 2 putrescine in the intracellular. putrescine:putrescine 4-aminobutyltransferase (ammonia-forming) (EC 2.5.1.44), encoded by BAA13334_II00332.